One subsystem of 525328.13 (emmamglass/bacterialvaginosis_interactions), a genome-scale metabolic model of Lactobacillus iners DSM 13335: 11 reactions and 9 genes.
The model file names no subsystems; reactions are grouped by the subsystem or pathway that their identifiers have in BiGG, VMH, KEGG or MetaCyc, so a group may be only a fragment of its pathway.
The model names genes by KEGG entries, such as lhe:lhv_0662. These are probably homologs, not this organism's own genes.

reaction | equation | compartment | EC | gene rule | PMID
Hydroxymethylglutaryl-Coa Reductase | 2 NAD + CoA + Mevalonic acid <=> 2 NADH + HMG-CoA + 2 H+ | cytosol | 1.1.1.88 | lhe:lhv_0662 | -
(E)-4-hydroxy-3-methylbut-2-en-1-yl-diphosphate:oxidized ferredoxin | 2-C-methyl-D-erythritol2-4-cyclodiphosphate + 2 Reducedferredoxin + 2 H+ <=> 1-Hydroxy-2-methyl-2-butenyl 4-diphosphate + 2 Oxidizedferredoxin + H2O | cytosol | 1.17.7.1 | azz:DEW08_08080 | -
(E)-4-hydroxy-3-methylbut-2-en-1-yl diphosphate reductase | NADH + H+ + 1-Hydroxy-2-methyl-2-butenyl 4-diphosphate => DMAPP + H2O + NAD | cytosol | 1.17.1.2 | mtho:MOTHE_c13140 | -
Isopentenylpyrophosphate Isomerase | Isopentenyldiphosphate <=> DMAPP | cytosol | 5.3.3.2 | piv:NCTC13079_01562 or lpw:LpgJCM5343_09130 | -
(2E,6E)-farnesyl diphosphate synthetase | Isopentenyldiphosphate + DMAPP => PPi + H+ + Geranyldiphosphate | cytosol | 2.5.1.1 | ljo:LJ_1547 | -
(2E,6E)-farnesyl diphosphate synthase | Geranyldiphosphate + Isopentenyldiphosphate => Farnesyldiphosphate + PPi + H+ | cytosol | 2.5.1.10 | ljo:LJ_1547 | -
Trans,Trans-Farnesyl-Diphosphate:Isopentenyl-Diphosphate Farnesyltranstransferase | Isopentenyldiphosphate + Farnesyldiphosphate => Geranylgeranyl diphosphate + PPi + H+ | cytosol | 2.5.1.29 | ljo:LJ_1547 | -
(E)-4-hydroxy-3-methylbut-2-en-1-yl diphosphate reductase | NADPH + H+ + 1-Hydroxy-2-methyl-2-butenyl 4-diphosphate => Isopentenyldiphosphate + H2O + NADP | cytosol | 1.17.1.2 | mtho:MOTHE_c13140 | -
Di-Trans,Poly-Cis-Decaprenyl-Diphosphate:Isopentenyl-Diphosphate | trans,trans,cis-Geranylgeranyl diphosphate + 7 Isopentenyldiphosphate => 7 PPi + 7 H+ + Bactoprenyl diphosphate | cytosol | 2.5.1.31 | ljo:LJ_1496 | -
Atp:(R)-5-Phosphomevalonate Phosphotransferase | 5-phosphomevalonate + ATP + H+ <=> 5-diphosphomevalonate + ADP | cytosol | 2.7.4.2 | ljo:LJ_1207 | -
Atp:(R)-5-Diphosphomevalonate Carboxy-Lyase (Adding Atp; Isopentenyl-Diphosphate-Forming) | 5-diphosphomevalonate + ATP => Isopentenyldiphosphate + ADP + Phosphate + CO2 | cytosol | 4.1.1.33 | ljf:FI9785_974 | -

Subsystem: Terpenoid backbone biosynthesis